Pathway: Biosynthesis of secondary metabolites - Maricaulis maris
KEGG pathway mmr01110
Organism: Maricaulis maris (Prokaryotes > Bacteria > Alphaproteobacteria > Maricaulis)
Projected from a reference pathway through KEGG orthologs, so not all of it need apply to this organism.
Only part of this genome's gene assignments is listed here.
Class: Pathway map

## Glyoxylate cycle (module M00012, complete in this genome)
Step 1: Acetyl-CoA + Oxaloacetate <=> Citrate. Citrate + CoA <=> Acetyl-CoA + H2O + Oxaloacetate (R00351, EC 2.3.3.1). Catalysed by citrate synthase: Mmar10_1395.
Step 2: Citrate <=> cis-Aconitate. Citrate <=> cis-Aconitate + H2O (R01325, EC 4.2.1.3). Catalysed by aconitate hydratase A / 2-methylisocitrate dehydratase: Mmar10_2861.
Step 3: cis-Aconitate <=> Isocitrate. Isocitrate <=> cis-Aconitate + H2O (R01900, EC 4.2.1.3). Catalysed by aconitate hydratase A / 2-methylisocitrate dehydratase: Mmar10_2861.
Step 4: Isocitrate <=> Glyoxylate. Isocitrate <=> Succinate + Glyoxylate (R00479, EC 4.1.3.1). Catalysed by isocitrate/methylisocitrate lyase: Mmar10_1625.
Step 5: Acetyl-CoA + Glyoxylate <=> (S)-Malate. (S)-Malate + CoA <=> Acetyl-CoA + H2O + Glyoxylate (R00472, EC 2.3.3.9). Catalysed by malate synthase: Mmar10_1624.
Step 6: (S)-Malate <=> Oxaloacetate. Reaction R00342.

## Tryptophan biosynthesis, chorismate => tryptophan (module M00023, complete in this genome)
Step 1: Chorismate <=> Anthranilate. Chorismate + Ammonia <=> Anthranilate + Pyruvate + H2O (R00985, EC 4.1.3.27). Catalysed by anthranilate synthase component I: Mmar10_1403; anthranilate synthase component II: Mmar10_1401. Alternatively: Chorismate + L-Glutamine <=> Anthranilate + Pyruvate + L-Glutamate (R00986, EC 4.1.3.27). Catalysed by anthranilate synthase component I: Mmar10_1403; anthranilate synthase component II: Mmar10_1401.
Step 2: Anthranilate <=> N-(5-Phospho-D-ribosyl)anthranilate. Reaction R01073.
Step 3: N-(5-Phospho-D-ribosyl)anthranilate <=> 1-(2-Carboxyphenylamino)-1-deoxy-D-ribulose 5-phosphate. Reaction R03509.
Step 4: 1-(2-Carboxyphenylamino)-1-deoxy-D-ribulose 5-phosphate <=> Indoleglycerol phosphate. 1-(2-Carboxyphenylamino)-1-deoxy-D-ribulose 5-phosphate <=> Indoleglycerol phosphate + CO2 + H2O (R03508, EC 4.1.1.48). Catalysed by indole-3-glycerol phosphate synthase: Mmar10_1399.
Step 5: Indoleglycerol phosphate <=> L-Tryptophan. L-Serine + Indoleglycerol phosphate <=> L-Tryptophan + D-Glyceraldehyde 3-phosphate + H2O (R02722, EC 4.2.1.20). Catalysed by tryptophan synthase alpha chain: Mmar10_0090.

## Cysteine biosynthesis, serine => cysteine (module M00021, complete in this genome)
Step 1: L-Serine <=> O-Acetyl-L-serine. L-Serine + Acetyl-CoA <=> O-Acetyl-L-serine + CoA (R00586, EC 2.3.1.30). Catalysed by serine O-acetyltransferase: Mmar10_1067.
Step 2: O-Acetyl-L-serine + Hydrogen sulfide <=> L-Cysteine. O-Acetyl-L-serine + Hydrogen sulfide <=> L-Cysteine + Acetate (R00897, EC 2.5.1.47). Catalysed by cysteine synthase: Mmar10_0343, Mmar10_1493, Mmar10_3067.

## Leucine biosynthesis, 2-oxoisovalerate => 2-oxoisocaproate (module M00432, complete in this genome)
Step 1: 3-Methyl-2-oxobutanoic acid + Acetyl-CoA <=> alpha-Isopropylmalate. Reaction R01213.
Step 2: alpha-Isopropylmalate <=> (2R,3S)-3-Isopropylmalate. alpha-Isopropylmalate <=> 2-Isopropylmaleate + H2O (R03968, EC 4.2.1.33). Catalysed by 3-isopropylmalate/(R)-2-methylmalate dehydratase large subunit: Mmar10_0285; 3-isopropylmalate/(R)-2-methylmalate dehydratase small subunit: Mmar10_0284. Then: (2R,3S)-3-Isopropylmalate <=> 2-Isopropylmaleate + H2O (R04001, EC 4.2.1.33). Catalysed by 3-isopropylmalate/(R)-2-methylmalate dehydratase large subunit: Mmar10_0285; 3-isopropylmalate/(R)-2-methylmalate dehydratase small subunit: Mmar10_0284.
Step 3: (2R,3S)-3-Isopropylmalate => 4-Methyl-2-oxopentanoate. Reaction R04426 then R01652.

## dTDP-L-Rha biosynthesis, Glc-1P => dTDP-L-Rha (module M00793, complete in this genome)
Step 1: D-Glucose 1-phosphate <=> dTDP-glucose. Reaction R02328.
Step 2: dTDP-glucose <=> dTDP-4-oxo-6-deoxy-D-glucose. dTDP-glucose <=> dTDP-4-oxo-6-deoxy-D-glucose + H2O (R06513, EC 4.2.1.46). Catalysed by dTDP-glucose 4,6-dehydratase: Mmar10_2456.
Step 3: dTDP-4-oxo-6-deoxy-D-glucose <=> dTDP-4-dehydro-beta-L-rhamnose (R06514, EC 5.1.3.13). Catalysed by dTDP-4-dehydrorhamnose 3,5-epimerase: Mmar10_2457.
Step 4: dTDP-4-dehydro-beta-L-rhamnose <=> dTDP-L-rhamnose. Reaction R02777.

## Ubiquinone biosynthesis, prokaryotes, chorismate (+ polyprenyl-PP) => ubiquinol (module M00117, partly present)
Step 1: Chorismate <=> 4-Hydroxybenzoate. Reaction R01302.
Step 2: 4-Hydroxybenzoate + all-trans-Polyprenyl diphosphate <=> 4-Hydroxy-3-polyprenylbenzoate. all-trans-Polyprenyl diphosphate + 4-Hydroxybenzoate <=> 4-Hydroxy-3-polyprenylbenzoate + Diphosphate (R05000, EC 2.5.1.39). Catalysed by 4-hydroxybenzoate polyprenyltransferase: Mmar10_2242.
Step 3: 4-Hydroxy-3-polyprenylbenzoate <=> 2-Polyprenylphenol. 2-Polyprenylphenol + CO2 <=> 4-Hydroxy-3-polyprenylbenzoate (R04985, EC 4.1.1.98). Catalysed by 4-hydroxy-3-polyprenylbenzoate decarboxylase: Mmar10_2251; flavin prenyltransferase: Mmar10_2570.
Step 4: 2-Polyprenylphenol <=> 2-Polyprenyl-6-hydroxyphenol. Reaction R08768.
Step 5: 2-Polyprenyl-6-hydroxyphenol <=> 2-Polyprenyl-6-methoxyphenol. 2-Polyprenyl-6-hydroxyphenol + S-Adenosyl-L-methionine <=> 2-Polyprenyl-6-methoxyphenol + S-Adenosyl-L-homocysteine (R08769, EC 2.1.1.222). Catalysed by 2-polyprenyl-6-hydroxyphenyl methylase / 3-demethylubiquinone-9 3-methyltransferase: Mmar10_2260.
Step 6: 2-Polyprenyl-6-methoxyphenol <=> 2-Methoxy-6-all-trans-polyprenyl-1,4-benzoquinol. 2-Polyprenyl-6-methoxyphenol + Oxygen <=> 2-Methoxy-6-all-trans-polyprenyl-1,4-benzoquinol + H2O (R12658, EC 1.14.13.-). Catalysed by 2-octaprenyl-6-methoxyphenol hydroxylase: Mmar10_2943.
Step 7: 2-Methoxy-6-all-trans-polyprenyl-1,4-benzoquinol <=> 5-Methoxy-2-methyl-3-(all-trans-polyprenyl)benzene-1,4-diol. S-Adenosyl-L-methionine + 2-Methoxy-6-all-trans-polyprenyl-1,4-benzoquinol <=> S-Adenosyl-L-homocysteine + 5-Methoxy-2-methyl-3-(all-trans-polyprenyl)benzene-1,4-diol (R09737, EC 2.1.1.201). Catalysed by demethylmenaquinone methyltransferase / 2-methoxy-6-polyprenyl-1,4-benzoquinol methylase: Mmar10_3074.
Step 8: 5-Methoxy-2-methyl-3-(all-trans-polyprenyl)benzene-1,4-diol <=> 3-Demethylubiquinol. 5-Methoxy-2-methyl-3-(all-trans-polyprenyl)benzene-1,4-diol + Reduced acceptor + Oxygen <=> 3-Demethylubiquinol + Acceptor + H2O (R12067, EC 1.14.99.60). Catalysed by 3-demethoxyubiquinol 3-hydroxylase: Mmar10_2348.
Step 9: 3-Demethylubiquinol <=> Ubiquinol. S-Adenosyl-L-methionine + 3-Demethylubiquinol <=> S-Adenosyl-L-homocysteine + Ubiquinol (R12657, EC 2.1.1.64). Catalysed by 2-polyprenyl-6-hydroxyphenyl methylase / 3-demethylubiquinone-9 3-methyltransferase: Mmar10_2260.

## Ornithine-ammonia cycle (module M00978, partly present)
Step 1: Ammonia <=> L-Glutamine. ATP + L-Glutamate + Ammonia <=> ADP + Orthophosphate + L-Glutamine (R00253, EC 6.3.1.2). Catalysed by glutamine synthetase: Mmar10_1330.
Step 2: L-Glutamine <=> Carbamoyl phosphate. 2 ATP + L-Glutamine + HCO3- + H2O <=> 2 ADP + Orthophosphate + L-Glutamate + Carbamoyl phosphate (R00575, EC 6.3.5.5). Catalysed by carbamoyl-phosphate synthase small subunit: Mmar10_2132.
Step 3: Carbamoyl phosphate <=> L-Citrulline. Reaction R01398.
Step 4: L-Citrulline <=> N-(L-Arginino)succinate. ATP + L-Citrulline + L-Aspartate <=> AMP + Diphosphate + N-(L-Arginino)succinate (R01954, EC 6.3.4.5). Catalysed by argininosuccinate synthase: Mmar10_2916.
Step 5: N-(L-Arginino)succinate <=> L-Arginine. N-(L-Arginino)succinate <=> Fumarate + L-Arginine (R01086, EC 4.3.2.1). Catalysed by argininosuccinate lyase: Mmar10_2371.
Step 6: L-Arginine <=> CO2 + Ammonia. Reaction R13308.

## Pantothenate biosynthesis, valine/L-aspartate => pantothenate (module M00119, partly present)
Step 1: L-Valine <=> 3-Methyl-2-oxobutanoic acid. L-Valine + 2-Oxoglutarate <=> 3-Methyl-2-oxobutanoic acid + L-Glutamate (R01214, EC 2.6.1.42). Catalysed by branched-chain amino acid aminotransferase: Mmar10_0412.
Step 2: 3-Methyl-2-oxobutanoic acid <=> 2-Dehydropantoate. 5,10-Methylenetetrahydrofolate + 3-Methyl-2-oxobutanoic acid + H2O <=> Tetrahydrofolate + 2-Dehydropantoate (R01226, EC 2.1.2.11). Catalysed by 3-methyl-2-oxobutanoate hydroxymethyltransferase: Mmar10_1200.
Step 3: 2-Dehydropantoate <=> (R)-Pantoate. Reaction R02472.
Step 4: New starting compound: L-Aspartate <=> beta-Alanine. L-Aspartate <=> beta-Alanine + CO2 (R00489, EC 4.1.1.11). Catalysed by aspartate 1-decarboxylase: Mmar10_2123.
Step 5: (R)-Pantoate + beta-Alanine <=> Pantothenate. Reaction R02473.

## C10-C20 isoprenoid biosynthesis, bacteria (module M00364, partly present)
Step 1: Dimethylallyl diphosphate + Isopentenyl diphosphate <=> Geranyl diphosphate. Dimethylallyl diphosphate + Isopentenyl diphosphate <=> Diphosphate + Geranyl diphosphate (R01658, EC 2.5.1.1). Catalysed by farnesyl diphosphate synthase: Mmar10_0848.
Step 2: Geranyl diphosphate + Isopentenyl diphosphate <=> trans,trans-Farnesyl diphosphate. Geranyl diphosphate + Isopentenyl diphosphate <=> Diphosphate + trans,trans-Farnesyl diphosphate (R02003, EC 2.5.1.10). Catalysed by farnesyl diphosphate synthase: Mmar10_0848.
Step 3: trans,trans-Farnesyl diphosphate + Isopentenyl diphosphate <=> Geranylgeranyl diphosphate. Reaction R02061.

## Further reactions
- Acetyl-CoA <=> Acetoacetyl-CoA. 2 Acetyl-CoA <=> CoA + Acetoacetyl-CoA (R00238, EC 2.3.1.9). Catalysed by acetyl-CoA C-acetyltransferase: Mmar10_0542, Mmar10_0697, Mmar10_2663, Mmar10_2665.
- trans-Anhydromevalonate 5-phosphate <=> Isopentenyl phosphate. trans-Anhydromevalonate 5-phosphate <=> Isopentenyl phosphate + CO2 (R12895, EC 4.1.1.126). Catalysed by flavin prenyltransferase: Mmar10_2570.
- (5S,6S)-6-Amino-5-hydroxycyclohexa-1,3-diene-1-carboxylate <=> (1R,6S)-6-Amino-5-oxocyclohex-2-ene-1-carboxylate (R09707, EC 5.3.3.17). Catalysed by trans-2,3-dihydro-3-hydroxyanthranilate isomerase: Mmar10_0750.
- Pyruvate <=> (S)-2-Acetolactate. (S)-2-Acetolactate + CO2 <=> 2 Pyruvate (R00226, EC 2.2.1.6). Catalysed by acetolactate synthase I/II/III large subunit: Mmar10_0289, Mmar10_2118.
- 2-Oxobutanoate <=> (S)-2-Aceto-2-hydroxybutanoate. Pyruvate + 2-Oxobutanoate <=> (S)-2-Aceto-2-hydroxybutanoate + CO2 (R08648, EC 2.2.1.6). Catalysed by acetolactate synthase I/II/III large subunit: Mmar10_0289, Mmar10_2118.
- (S)-3-Methyl-2-oxopentanoic acid <=> L-Isoleucine. L-Isoleucine + 2-Oxoglutarate <=> (S)-3-Methyl-2-oxopentanoic acid + L-Glutamate (R02199, EC 2.6.1.42). Catalysed by branched-chain amino acid aminotransferase: Mmar10_0412.
- L-Histidinol <=> L-Histidinal. L-Histidinol + NAD+ <=> L-Histidinal + NADH + H+ (R03012, EC 1.1.1.23). Catalysed by histidinol dehydrogenase: Mmar10_1614.
- L-Histidinal <=> L-Histidine. L-Histidinal + H2O + NAD+ <=> L-Histidine + NADH + H+ (R01163, EC 1.1.1.23). Catalysed by histidinol dehydrogenase: Mmar10_1614.
- 5-Aminolevulinate <=> Porphobilinogen. 2 5-Aminolevulinate <=> Porphobilinogen + 2 H2O (R00036, EC 4.2.1.24). Catalysed by porphobilinogen synthase: Mmar10_1547.
- Hydroxymethylbilane <=> Uroporphyrinogen III. Hydroxymethylbilane <=> Uroporphyrinogen III + H2O (R03165, EC 4.2.1.75). Catalysed by uroporphyrinogen-III synthase: Mmar10_0041.
- Glycine <=> L-Serine. 5,10-Methylenetetrahydrofolate + Glycine + H2O <=> Tetrahydrofolate + L-Serine (R00945, EC 2.1.2.1). Catalysed by glycine hydroxymethyltransferase: Mmar10_1537.
- Glycine <=> Ammonia. Glycine + Tetrahydrofolate + NAD+ <=> 5,10-Methylenetetrahydrofolate + Ammonia + CO2 + NADH + H+ (R01221, EC 1.4.1.27). Catalysed by dihydrolipoyl dehydrogenase: Mmar10_0709, Mmar10_1425, Mmar10_2813; glycine cleavage system T protein (aminomethyltransferase): Mmar10_2211.
- GTP <=> 2,5-Diamino-6-(5-phospho-D-ribosylamino)pyrimidin-4(3H)-one. GTP + 4 H2O <=> Formate + 2,5-Diamino-6-(5-phospho-D-ribosylamino)pyrimidin-4(3H)-one + 2 Orthophosphate (R00425, EC 3.5.4.25). Catalysed by 3,4-dihydroxy 2-butanone 4-phosphate synthase / GTP cyclohydrolase II: Mmar10_1533.
- 2,5-Diamino-6-(5-phospho-D-ribosylamino)pyrimidin-4(3H)-one <=> 5-Amino-6-(5'-phosphoribosylamino)uracil. 2,5-Diamino-6-(5-phospho-D-ribosylamino)pyrimidin-4(3H)-one + H2O <=> 5-Amino-6-(5'-phosphoribosylamino)uracil + Ammonia (R03459, EC 3.5.4.26). Catalysed by diaminohydroxyphosphoribosylaminopyrimidine deaminase / 5-amino-6-(5-phosphoribosylamino)uracil reductase: Mmar10_1535, Mmar10_2499.
- 5-Amino-6-(5'-phosphoribosylamino)uracil <=> 5-Amino-6-(5'-phospho-D-ribitylamino)uracil. 5-Amino-6-(5'-phospho-D-ribitylamino)uracil + NADP+ <=> 5-Amino-6-(5'-phosphoribosylamino)uracil + NADPH + H+ (R03458, EC 1.1.1.193). Catalysed by diaminohydroxyphosphoribosylaminopyrimidine deaminase / 5-amino-6-(5-phosphoribosylamino)uracil reductase: Mmar10_1535, Mmar10_2499.
- D-Ribulose 5-phosphate <=> L-3,4-Dihydroxybutan-2-one 4-phosphate. D-Ribulose 5-phosphate <=> L-3,4-Dihydroxybutan-2-one 4-phosphate + Formate (R07281, EC 4.1.99.12). Catalysed by 3,4-dihydroxy 2-butanone 4-phosphate synthase / GTP cyclohydrolase II: Mmar10_1533.
- Riboflavin <=> FMN. ATP + Riboflavin <=> ADP + FMN (R00549, EC 2.7.1.26). Catalysed by riboflavin kinase / FMN adenylyltransferase: Mmar10_0612.
- FMN <=> FAD. ATP + FMN <=> Diphosphate + FAD (R00161, EC 2.7.7.2). Catalysed by riboflavin kinase / FMN adenylyltransferase: Mmar10_0612.
- Demethylmenaquinol <=> Menaquinol. Demethylmenaquinol + S-Adenosyl-L-methionine <=> Menaquinol + S-Adenosyl-L-homocysteine (R09736, EC 2.1.1.163). Catalysed by demethylmenaquinone methyltransferase / 2-methoxy-6-polyprenyl-1,4-benzoquinol methylase: Mmar10_3074.
- 2-C-Methyl-D-erythritol 4-phosphate <=> 4-(Cytidine 5'-diphospho)-2-C-methyl-D-erythritol. 2-C-Methyl-D-erythritol 4-phosphate + CTP <=> 4-(Cytidine 5'-diphospho)-2-C-methyl-D-erythritol + Diphosphate (R05633, EC 2.7.7.60). Catalysed by 2-C-methyl-D-erythritol 4-phosphate cytidylyltransferase / 2-C-methyl-D-erythritol 2,4-cyclodiphosphate synthase: Mmar10_1439.
- 4-(Cytidine 5'-diphospho)-2-C-methyl-D-erythritol <=> 2-Phospho-4-(cytidine 5'-diphospho)-2-C-methyl-D-erythritol. 4-(Cytidine 5'-diphospho)-2-C-methyl-D-erythritol + ATP <=> 2-Phospho-4-(cytidine 5'-diphospho)-2-C-methyl-D-erythritol + ADP (R05634, EC 2.7.1.148). Catalysed by 4-diphosphocytidyl-2-C-methyl-D-erythritol kinase: Mmar10_2186.
- 2-Phospho-4-(cytidine 5'-diphospho)-2-C-methyl-D-erythritol <=> 2-C-Methyl-D-erythritol 2,4-cyclodiphosphate. 2-Phospho-4-(cytidine 5'-diphospho)-2-C-methyl-D-erythritol <=> 2-C-Methyl-D-erythritol 2,4-cyclodiphosphate + CMP (R05637, EC 4.6.1.12). Catalysed by 2-C-methyl-D-erythritol 4-phosphate cytidylyltransferase / 2-C-methyl-D-erythritol 2,4-cyclodiphosphate synthase: Mmar10_1439.
- Indoleglycerol phosphate <=> Indole. Indoleglycerol phosphate <=> Indole + D-Glyceraldehyde 3-phosphate (R02340, EC 4.2.1.20). Catalysed by tryptophan synthase alpha chain: Mmar10_0090.
- LL-2,6-Diaminoheptanedioate <=> meso-2,6-Diaminoheptanedioate (R02735, EC 5.1.1.7). Catalysed by diaminopimelate epimerase: Mmar10_0019.
- Phosphoenolpyruvate + D-Erythrose 4-phosphate <=> 2-Dehydro-3-deoxy-D-arabino-heptonate 7-phosphate. Phosphoenolpyruvate + D-Erythrose 4-phosphate + H2O <=> 2-Dehydro-3-deoxy-D-arabino-heptonate 7-phosphate + Orthophosphate (R01826, EC 2.5.1.54). Catalysed by 3-deoxy-7-phosphoheptulonate synthase: Mmar10_0974.
- L-Tryptophan <=> Tryptamine. L-Tryptophan <=> Tryptamine + CO2 (R00685, EC 4.1.1.105, 4.1.1.28). Catalysed by aromatic-L-amino-acid/L-tryptophan decarboxylase: Mmar10_1409.
- O-Phospho-L-homoserine <=> L-Threonine. O-Phospho-L-homoserine + H2O <=> L-Threonine + Orthophosphate (R01466, EC 4.2.3.1). Catalysed by threonine synthase: Mmar10_1039.
- Chorismate <=> Prephenate (R01715, EC 5.4.99.5). Catalysed by chorismate mutase / prephenate dehydratase: Mmar10_1341.
- Prephenate <=> Phenylpyruvate. Prephenate <=> Phenylpyruvate + H2O + CO2 (R01373, EC 4.2.1.51). Catalysed by chorismate mutase / prephenate dehydratase: Mmar10_1341.
- L-Arogenate <=> L-Phenylalanine. L-Arogenate <=> L-Phenylalanine + H2O + CO2 (R00691, EC 4.2.1.51). Catalysed by chorismate mutase / prephenate dehydratase: Mmar10_1341.
- L-Glutamate + L-Cysteine => gamma-L-Glutamyl-L-cysteine. ATP + L-Glutamate + L-Cysteine <=> ADP + Orthophosphate + gamma-L-Glutamyl-L-cysteine (R00894, EC 6.3.2.2). Catalysed by glutamate---cysteine ligase: Mmar10_2240.
- trans,trans-Farnesyl diphosphate <=> all-trans-Octaprenyl diphosphate. trans,trans-Farnesyl diphosphate + 5 Isopentenyl diphosphate <=> all-trans-Octaprenyl diphosphate + 5 Diphosphate (R09248, EC 2.5.1.90). Catalysed by octaprenyl-diphosphate synthase: Mmar10_2184.
- Acetate <=> Acetyl-CoA. ATP + Acetate + CoA <=> AMP + Diphosphate + Acetyl-CoA (R00235, EC 6.2.1.1). Catalysed by acetyl-CoA synthetase: Mmar10_1621.
- cis-beta-D-Glucosyl-2-hydroxycinnamate <=> cis-2-Hydroxycinnamate. cis-beta-D-Glucosyl-2-hydroxycinnamate + H2O <=> cis-2-Hydroxycinnamate + D-Glucose (R04998, EC 3.2.1.21). Catalysed by beta-glucosidase: Mmar10_2726, Mmar10_2729.
- 4-Hydroxybenzoyl-CoA <=> 4-Hydroxybenzoate. 4-Hydroxybenzoyl-CoA + H2O <=> 4-Hydroxybenzoate + CoA (R01301, EC 3.1.2.23). Catalysed by 4-hydroxybenzoyl-CoA thioesterase: Mmar10_2690.
- Pyruvate <=> Acetyl-CoA. Pyruvate + CoA + NAD+ <=> Acetyl-CoA + CO2 + NADH + H+ (R00209, EC 1.2.1.104). Catalysed by pyruvate dehydrogenase E1 component subunit alpha: Mmar10_1415; dihydrolipoyl dehydrogenase: Mmar10_0709, Mmar10_1425, Mmar10_2813.
- Pyruvate <=> Acetyl-CoA. 2 Reduced ferredoxin + Acetyl-CoA + CO2 + 2 H+ <=> 2 Oxidized ferredoxin + Pyruvate + CoA (R01196, EC 1.2.7.11). Catalysed by 2-oxoglutarate/2-oxoacid ferredoxin oxidoreductase subunit alpha: Mmar10_0351.
- 4-Coumarate <=> 4-Hydroxystyrene. 4-Coumarate <=> 4-Hydroxystyrene + CO2 (R02952, EC 4.1.1.102). Catalysed by flavin prenyltransferase: Mmar10_2570.
- 3,4-Dihydroxy-L-phenylalanine <=> Dopamine. 3,4-Dihydroxy-L-phenylalanine <=> Dopamine + CO2 (R02080, EC 4.1.1.28). Catalysed by aromatic-L-amino-acid/L-tryptophan decarboxylase: Mmar10_1409.
- L-Tyrosine <=> Tyramine. L-Tyrosine <=> Tyramine + CO2 (R00736, EC 4.1.1.28). Catalysed by aromatic-L-amino-acid/L-tryptophan decarboxylase: Mmar10_1409.
- Menaquinone <=> Menaquinol. Menaquinone + H+ + NADH <=> Menaquinol + NAD+ (R02964, EC 1.6.5.2). Catalysed by NAD(P)H dehydrogenase (quinone): Mmar10_1090.
- Phylloquinol <=> Phylloquinone. Phylloquinone + NADH + H+ <=> Phylloquinol + NAD+ (R03816, EC 1.6.5.2). Catalysed by NAD(P)H dehydrogenase (quinone): Mmar10_1090.
- 2-Oxoglutarate <=> Succinyl-CoA. 2 Reduced ferredoxin + Succinyl-CoA + CO2 + 2 H+ <=> 2 Oxidized ferredoxin + 2-Oxoglutarate + CoA (R01197, EC 1.2.7.11, 1.2.7.3). Catalysed by 2-oxoglutarate/2-oxoacid ferredoxin oxidoreductase subunit alpha: Mmar10_0351.
- 2-Oxoglutarate <=> Succinyl-CoA. 2-Oxoglutarate + CoA + NAD+ <=> Succinyl-CoA + CO2 + NADH + H+ (R08549, EC 1.2.1.105). Catalysed by dihydrolipoyl dehydrogenase: Mmar10_0709, Mmar10_1425, Mmar10_2813.
- L-Glutamate <=> 2-Oxoglutarate. 2 L-Glutamate + NADP+ <=> L-Glutamine + 2-Oxoglutarate + NADPH + H+ (R00114, EC 1.4.1.13). Catalysed by glutamate synthase (NADPH) large chain: Mmar10_0302.
- Heme O <=> Heme A. Heme O + H2O + 2 Acceptor <=> Heme A + 2 Reduced acceptor (R07412, EC 1.17.99.9). Catalysed by heme a synthase: Mmar10_1519.
- 3-Phospho-D-glycerate <=> 3-Phospho-D-glyceroyl phosphate. ATP + 3-Phospho-D-glycerate <=> ADP + 3-Phospho-D-glyceroyl phosphate (R01512, EC 2.7.2.3). Catalysed by phosphoglycerate kinase: Mmar10_2596.
- L-Serine <=> Pyruvate. L-Serine <=> Pyruvate + Ammonia (R00220, EC 4.3.1.17, 4.3.1.19). Catalysed by L-serine dehydratase: Mmar10_1473; threonine dehydratase: Mmar10_1589.
- L-Homocysteine <=> L-Methionine. 5-Methyltetrahydrofolate + L-Homocysteine <=> Tetrahydrofolate + L-Methionine (R00946, EC 2.1.1.13). Catalysed by 5-methyltetrahydrofolate--homocysteine methyltransferase: Mmar10_2436.
- 2-(2'-Methylthio)ethylmalic acid <=> 3-(2'-Methylthio)ethylmalic acid (R08620, EC 4.2.1.170). Catalysed by 3-isopropylmalate/(R)-2-methylmalate dehydratase large subunit: Mmar10_0285.
- 2-Oxo-5-methylthiopentanoic acid <=> Homomethionine. 2-Oxo-5-methylthiopentanoic acid + L-Amino acid <=> Homomethionine + 2-Oxo acid (R08622, EC 2.6.1.-). Catalysed by branched-chain amino acid aminotransferase: Mmar10_0412.
- 2-Phospho-D-glycerate <=> Phosphoenolpyruvate. 2-Phospho-D-glycerate <=> Phosphoenolpyruvate + H2O (R00658, EC 4.2.1.11). Catalysed by enolase 1/2/3: Mmar10_1413.
- 2-Phospho-D-glycerate <=> 3-Phospho-D-glycerate (R01518, EC 5.4.2.11). Catalysed by 2,3-bisphosphoglycerate-dependent phosphoglycerate mutase: Mmar10_2498.
- Ammonia <=> L-Glutamine. L-Glutamine + H2O <=> L-Glutamate + Ammonia (R00256, EC 3.5.1.2, 6.3.5.5). Catalysed by glutaminase: Mmar10_2917; carbamoyl-phosphate synthase small subunit: Mmar10_2132; phosphoribosylformylglycinamidine synthase subunit PurQ / glutaminase: Mmar10_1030.
- ATP + Glycerol <=> ADP + sn-Glycerol 3-phosphate (R00847, EC 2.7.1.30). Catalysed by glycerol kinase: Mmar10_2621.
- ADP <=> ATP. ATP + NDP <=> ADP + Nucleoside triphosphate (R00331, EC 2.7.4.6). Catalysed by nucleoside-diphosphate kinase: Mmar10_1234.
- L-Ornithine <=> Putrescine. L-Ornithine <=> Putrescine + CO2 (R00670, EC 4.1.1.17). Catalysed by ornithine decarboxylase: Mmar10_0377.
- 2-Polyprenyl-6-methoxyphenol <=> 2-Polyprenyl-6-methoxy-1,4-benzoquinone. 2-Polyprenyl-6-methoxyphenol + Oxygen <=> 2-Polyprenyl-6-methoxy-1,4-benzoquinone + H2O (R08773, EC 1.14.13.-). Catalysed by 2-octaprenyl-6-methoxyphenol hydroxylase: Mmar10_2943.
- 2-Polyprenyl-6-methoxy-1,4-benzoquinone <=> 2-Polyprenyl-3-methyl-6-methoxy-1,4-benzoquinone. 2-Polyprenyl-6-methoxy-1,4-benzoquinone + S-Adenosyl-L-methionine <=> 2-Polyprenyl-3-methyl-6-methoxy-1,4-benzoquinone + S-Adenosyl-L-homocysteine (R08774). Catalysed by demethylmenaquinone methyltransferase / 2-methoxy-6-polyprenyl-1,4-benzoquinol methylase: Mmar10_3074.
- 2-Polyprenyl-3-methyl-6-methoxy-1,4-benzoquinone <=> 2-Polyprenyl-3-methyl-5-hydroxy-6-methoxy-1,4-benzoquinone. 2-Polyprenyl-3-methyl-6-methoxy-1,4-benzoquinone + Reduced acceptor + Oxygen <=> 2-Polyprenyl-3-methyl-5-hydroxy-6-methoxy-1,4-benzoquinone + Acceptor + H2O (R08775, EC 1.14.13.-). Catalysed by 3-demethoxyubiquinol 3-hydroxylase: Mmar10_2348.
- D-Fructose 1,6-bisphosphate <=> Glycerone phosphate + D-Glyceraldehyde 3-phosphate (R01068, EC 4.1.2.13). Catalysed by fructose-bisphosphate aldolase, class I: Mmar10_2595.
- D-Glyceraldehyde 3-phosphate <=> Glycerone phosphate (R01015, EC 5.3.1.1). Catalysed by triosephosphate isomerase (TIM): Mmar10_1405.
- D-Glyceraldehyde 3-phosphate <=> 3-Phospho-D-glyceroyl phosphate. D-Glyceraldehyde 3-phosphate + Orthophosphate + NAD+ <=> 3-Phospho-D-glyceroyl phosphate + NADH + H+ (R01061, EC 1.2.1.12). Catalysed by glyceraldehyde 3-phosphate dehydrogenase (phosphorylating): Mmar10_2597.
- D-Glyceraldehyde 3-phosphate + D-Fructose 6-phosphate <=> D-Erythrose 4-phosphate + D-Xylulose 5-phosphate. D-Fructose 6-phosphate + D-Glyceraldehyde 3-phosphate <=> D-Erythrose 4-phosphate + D-Xylulose 5-phosphate (R01067, EC 2.2.1.1). Catalysed by transketolase: Mmar10_2430.
- D-Glyceraldehyde 3-phosphate + Sedoheptulose 7-phosphate <=> D-Xylulose 5-phosphate + D-Ribose 5-phosphate. Sedoheptulose 7-phosphate + D-Glyceraldehyde 3-phosphate <=> D-Ribose 5-phosphate + D-Xylulose 5-phosphate (R01641, EC 2.2.1.1). Catalysed by transketolase: Mmar10_2430.
- 2-Oxoadipate <=> Glutaryl-CoA. 2-Oxoadipate + CoA + NAD+ <=> Glutaryl-CoA + CO2 + NADH + H+ (R01933, EC 1.2.1.-). Catalysed by dihydrolipoyl dehydrogenase: Mmar10_0709, Mmar10_1425, Mmar10_2813.
- Glutaryl-CoA <=> Crotonoyl-CoA. Glutaryl-CoA + Electron-transferring flavoprotein <=> Crotonoyl-CoA + Reduced electron-transferring flavoprotein + CO2 (R02488, EC 1.3.8.6). Catalysed by glutaryl-CoA dehydrogenase: Mmar10_1661.
- Indole <=> L-Tryptophan. L-Serine + Indole <=> L-Tryptophan + H2O (R00674, EC 4.2.1.20). Catalysed by tryptophan synthase alpha chain: Mmar10_0090.
- (S)-Malate <=> Fumarate. (S)-Malate <=> Fumarate + H2O (R01082, EC 4.2.1.2). Catalysed by fumarate hydratase, class II: Mmar10_2046.
- alpha-D-Glucose 6-phosphate <=> beta-D-Glucose 6-phosphate (R02739, EC 5.3.1.9). Catalysed by glucose-6-phosphate isomerase: Mmar10_2431.
- beta-D-Glucose 6-phosphate <=> D-Glucono-1,5-lactone 6-phosphate. beta-D-Glucose 6-phosphate + NADP+ <=> D-Glucono-1,5-lactone 6-phosphate + NADPH + H+ (R02736, EC 1.1.1.363, 1.1.1.49). Catalysed by glucose-6-phosphate 1-dehydrogenase: Mmar10_2642.
- D-Glucono-1,5-lactone 6-phosphate <=> 6-Phospho-D-gluconate. D-Glucono-1,5-lactone 6-phosphate + H2O <=> 6-Phospho-D-gluconate (R02035, EC 3.1.1.31). Catalysed by 6-phosphogluconolactonase: Mmar10_2641.
- beta-D-Glucose 6-phosphate <=> D-Glucono-1,5-lactone 6-phosphate. beta-D-Glucose 6-phosphate + NAD+ <=> D-Glucono-1,5-lactone 6-phosphate + NADH + H+ (R10907, EC 1.1.1.363). Catalysed by glucose-6-phosphate 1-dehydrogenase: Mmar10_2642.
- alpha-D-Glucose 6-phosphate <=> beta-D-Fructose 6-phosphate (R02740, EC 5.3.1.9). Catalysed by glucose-6-phosphate isomerase: Mmar10_2431.
- alpha-D-Glucose 6-phosphate <=> D-Fructose 6-phosphate (R13199, EC 5.3.1.9). Catalysed by glucose-6-phosphate isomerase: Mmar10_2431.
- D-Glucose 6-phosphate <=> D-Glucose. ATP + D-Glucose <=> ADP + D-Glucose 6-phosphate (R00299, EC 2.7.1.2). Catalysed by glucokinase: Mmar10_2672.
- D-Glucono-1,5-lactone <=> D-Gluconic acid. D-Glucono-1,5-lactone + H2O <=> D-Gluconic acid (R01519, EC 3.1.1.17). Catalysed by gluconolactonase: Mmar10_2728.
- D-Gluconic acid <=> 6-Phospho-D-gluconate. ATP + D-Gluconic acid <=> ADP + 6-Phospho-D-gluconate (R01737, EC 2.7.1.12). Catalysed by gluconokinase: Mmar10_2730.
- D-Glucose 6-phosphate <=> D-Fructose 6-phosphate (R00771, EC 5.3.1.9). Catalysed by glucose-6-phosphate isomerase: Mmar10_2431.
- L-Homoserine <=> O-Succinyl-L-homoserine. Succinyl-CoA + L-Homoserine <=> CoA + O-Succinyl-L-homoserine (R01777, EC 2.3.1.46). Catalysed by homoserine O-acetyltransferase/O-succinyltransferase: Mmar10_2619.
- O-Succinyl-L-homoserine <=> Succinate + L-Cystathionine. O-Succinyl-L-homoserine + L-Cysteine <=> L-Cystathionine + Succinate (R03260, EC 2.5.1.48). Catalysed by cystathionine gamma-synthase: Mmar10_1549, Mmar10_2620.
- L-Threonine <=> Glycine. L-Threonine <=> Glycine + Acetaldehyde (R00751, EC 4.1.2.48). Catalysed by threonine aldolase: Mmar10_2153.
- L-Threonine <=> 2-Oxobutanoate. L-Threonine <=> 2-Oxobutanoate + Ammonia (R00996, EC 4.3.1.19). Catalysed by threonine dehydratase: Mmar10_1589.
- Aminofructose 6-phosphate <=> Iminoerythrose 4-phosphate. Aminofructose 6-phosphate + D-Ribose 5-phosphate <=> Iminoerythrose 4-phosphate + Sedoheptulose 7-phosphate (R06590, EC 2.2.1.1). Catalysed by transketolase: Mmar10_2430.
- AMP <=> ADP. ATP + AMP <=> 2 ADP (R00127, EC 2.7.4.3). Catalysed by adenylate kinase: Mmar10_1774.
- IMP <=> 1-(5'-Phosphoribosyl)-5-formamido-4-imidazolecarboxamide. IMP + H2O <=> 1-(5'-Phosphoribosyl)-5-formamido-4-imidazolecarboxamide (R01127, EC 3.5.4.10). Catalysed by phosphoribosylaminoimidazolecarboxamide formyltransferase / IMP cyclohydrolase: Mmar10_2928.
- IMP <=> Xanthosine 5'-phosphate. IMP + NAD+ + H2O <=> Xanthosine 5'-phosphate + NADH + H+ (R01130, EC 1.1.1.205). Catalysed by IMP dehydrogenase: Mmar10_1175.
- L-Asparagine <=> L-Aspartate. L-Asparagine + H2O <=> L-Aspartate + Ammonia (R00485, EC 3.5.1.1). Catalysed by L-asparaginase / beta-aspartyl-peptidase: Mmar10_0025.
- Sulfate <=> Adenylyl sulfate. ATP + Sulfate <=> Diphosphate + Adenylyl sulfate (R00529, EC 2.7.7.4). Catalysed by bifunctional enzyme CysN/CysC: Mmar10_2450; sulfate adenylyltransferase subunit 2: Mmar10_2451.
- N-Acetylornithine <=> L-Ornithine. N-Acetylornithine + H2O <=> Acetate + L-Ornithine (R00669, EC 3.5.1.16). Catalysed by acetylornithine deacetylase: Mmar10_2601.
- Ethanol <=> Acetaldehyde. Ethanol + NADP+ <=> Acetaldehyde + NADPH + H+ (R00746, EC 1.1.1.2). Catalysed by alcohol dehydrogenase (NADP+): Mmar10_2303.
- L-Leucine <=> 4-Methyl-2-oxopentanoate. L-Leucine + 2-Oxoglutarate <=> 4-Methyl-2-oxopentanoate + L-Glutamate (R01090, EC 2.6.1.42). Catalysed by branched-chain amino acid aminotransferase: Mmar10_0412.
- beta-D-Glucose <=> beta-D-Glucose 6-phosphate. ATP + beta-D-Glucose <=> ADP + beta-D-Glucose 6-phosphate (R01600, EC 2.7.1.2). Catalysed by glucokinase: Mmar10_2672.
- Apo-[acyl-carrier protein] <=> Acyl-carrier protein. CoA + Apo-[acyl-carrier protein] <=> Adenosine 3',5'-bisphosphate + Acyl-carrier protein (R01625, EC 2.7.8.7). Catalysed by holo-[acyl-carrier protein] synthase: Mmar10_1572.
- alpha-D-Glucose <=> alpha-D-Glucose 6-phosphate. ATP + alpha-D-Glucose <=> ADP + alpha-D-Glucose 6-phosphate (R01786, EC 2.7.1.2). Catalysed by glucokinase: Mmar10_2672.
- (S)-3-Hydroxybutanoyl-CoA <=> Acetoacetyl-CoA. (S)-3-Hydroxybutanoyl-CoA + NAD+ <=> Acetoacetyl-CoA + NADH + H+ (R01975, EC 1.1.1.35). Catalysed by 3-hydroxyacyl-CoA dehydrogenase / enoyl-CoA hydratase / 3-hydroxybutyryl-CoA epimerase: Mmar10_0543.
- Prunasin <=> Mandelonitrile. Prunasin + H2O <=> Mandelonitrile + D-Glucose (R02558, EC 3.2.1.21). Catalysed by beta-glucosidase: Mmar10_2726, Mmar10_2729.
- Prunasin <=> Amygdalin. Prunasin + D-Glucose <=> Amygdalin + H2O (R02985, EC 3.2.1.21). Catalysed by beta-glucosidase: Mmar10_2726, Mmar10_2729.
- (S)-3-Hydroxybutanoyl-CoA <=> Crotonoyl-CoA. (S)-3-Hydroxybutanoyl-CoA <=> Crotonoyl-CoA + H2O (R03026, EC 4.2.1.17). Catalysed by enoyl-CoA hydratase: Mmar10_3078; 3-hydroxyacyl-CoA dehydrogenase / enoyl-CoA hydratase / 3-hydroxybutyryl-CoA epimerase: Mmar10_0543.
- Links (S)-2-Methylbutanoyl-CoA and CoA. (S)-2-Methylbutanoyl-CoA + Enzyme N6-(dihydrolipoyl)lysine <=> CoA + [Dihydrolipoyllysine-residue (2-methylpropanoyl)transferase] S-(2-methylbutanoyl)dihydrolipoyllysine (R03174, EC 2.3.1.168). Catalysed by 2-oxoisovalerate dehydrogenase E2 component (dihydrolipoyl transacylase): Mmar10_0706.
- 5'-Phosphoribosylglycinamide <=> 5'-Phosphoribosyl-N-formylglycinamide. 10-Formyltetrahydrofolate + 5'-Phosphoribosylglycinamide <=> Tetrahydrofolate + 5'-Phosphoribosyl-N-formylglycinamide (R04325, EC 2.1.2.2). Catalysed by phosphoribosylglycinamide formyltransferase 1: Mmar10_1246.
- 5'-Phosphoribosyl-N-formylglycinamide <=> 2-(Formamido)-N1-(5'-phosphoribosyl)acetamidine. ATP + 5'-Phosphoribosyl-N-formylglycinamide + L-Glutamine + H2O <=> ADP + Orthophosphate + 2-(Formamido)-N1-(5'-phosphoribosyl)acetamidine + L-Glutamate (R04463, EC 6.3.5.3). Catalysed by phosphoribosylformylglycinamidine synthase subunit PurS: Mmar10_1031; phosphoribosylformylglycinamidine synthase subunit PurQ / glutaminase: Mmar10_1030.
- Aminoimidazole ribotide <=> 5-Carboxyamino-1-(5-phospho-D-ribosyl)imidazole. ATP + Aminoimidazole ribotide + HCO3- <=> ADP + Orthophosphate + 5-Carboxyamino-1-(5-phospho-D-ribosyl)imidazole (R07404, EC 6.3.4.18). Catalysed by 5-(carboxyamino)imidazole ribonucleotide synthase: Mmar10_2566.
- 1-(5'-Phosphoribosyl)-5-amino-4-imidazolecarboxamide <=> 1-(5'-Phosphoribosyl)-5-formamido-4-imidazolecarboxamide. 10-Formyltetrahydrofolate + 1-(5'-Phosphoribosyl)-5-amino-4-imidazolecarboxamide <=> Tetrahydrofolate + 1-(5'-Phosphoribosyl)-5-formamido-4-imidazolecarboxamide (R04560, EC 2.1.2.3). Catalysed by phosphoribosylaminoimidazolecarboxamide formyltransferase / IMP cyclohydrolase: Mmar10_2928.
- (2S,3S)-3-Hydroxy-2-methylbutanoyl-CoA <=> 2-Methylacetoacetyl-CoA. (2S,3S)-3-Hydroxy-2-methylbutanoyl-CoA + NAD+ <=> 2-Methylacetoacetyl-CoA + NADH + H+ (R04203, EC 1.1.1.35). Catalysed by 3-hydroxyacyl-CoA dehydrogenase / enoyl-CoA hydratase / 3-hydroxybutyryl-CoA epimerase: Mmar10_0543.
- (2S,3S)-3-Hydroxy-2-methylbutanoyl-CoA <=> 2-Methylbut-2-enoyl-CoA. (2S,3S)-3-Hydroxy-2-methylbutanoyl-CoA <=> 2-Methylbut-2-enoyl-CoA + H2O (R04204, EC 4.2.1.17). Catalysed by enoyl-CoA hydratase: Mmar10_3078; 3-hydroxyacyl-CoA dehydrogenase / enoyl-CoA hydratase / 3-hydroxybutyryl-CoA epimerase: Mmar10_0543.
- 2-Octaprenyl-6-methoxy-1,4-benzoquinone <=> 2-Octaprenyl-3-methyl-6-methoxy-1,4-benzoquinone. 2-Octaprenyl-6-methoxy-1,4-benzoquinone + S-Adenosyl-L-methionine <=> 2-Octaprenyl-3-methyl-6-methoxy-1,4-benzoquinone + S-Adenosyl-L-homocysteine (R04990). Catalysed by demethylmenaquinone methyltransferase / 2-methoxy-6-polyprenyl-1,4-benzoquinol methylase: Mmar10_3074.
- 2-Octaprenyl-3-methyl-5-hydroxy-6-methoxy-1,4-benzoquinone <=> Ubiquinone-8. 2-Octaprenyl-3-methyl-5-hydroxy-6-methoxy-1,4-benzoquinone + S-Adenosyl-L-methionine <=> Ubiquinone-8 + S-Adenosyl-L-homocysteine (R05614, EC 2.1.1.64). Catalysed by 2-polyprenyl-6-hydroxyphenyl methylase / 3-demethylubiquinone-9 3-methyltransferase: Mmar10_2260.
- Sucrose <=> D-Fructose. Sucrose + H2O <=> D-Fructose + D-Glucose (R00801, EC 3.2.1.20). Catalysed by alpha-glucosidase: Mmar10_2736, Mmar10_2740.
- Enzyme N6-(dihydrolipoyl)lysine + NAD+ <=> Enzyme N6-(lipoyl)lysine + NADH + H+ (R07618, EC 1.8.1.4). Catalysed by dihydrolipoyl dehydrogenase: Mmar10_0709, Mmar10_1425, Mmar10_2813.

## Other genes on the map
- Mmar10_2177: pyruvate phosphate dikinase [K01006; EC 2.7.9.1]
- Mmar10_0371: Nitrilase/cyanide hydratase and apolipoprotein N-acyltransferase [K12251; EC 3.5.1.53]

## Modules complete in this genome
- Cysteine biosynthesis, serine => cysteine (M00021)
- Tryptophan biosynthesis, chorismate => tryptophan (M00023)
- Glyoxylate cycle (M00012)
- Leucine biosynthesis, 2-oxoisovalerate => 2-oxoisocaproate (M00432)
- dTDP-L-Rha biosynthesis, Glc-1P => dTDP-L-Rha (M00793)

## Related pathways
- Glycolysis / Gluconeogenesis; Citrate cycle (TCA cycle); Pentose phosphate pathway; Ascorbate and aldarate metabolism; Ubiquinone and other terpenoid-quinone biosynthesis; Arginine biosynthesis; Purine metabolism; Alanine, aspartate and glutamate metabolism; Glycine, serine and threonine metabolism; Monobactam biosynthesis; Cysteine and methionine metabolism; Valine, leucine and isoleucine degradation; Valine, leucine and isoleucine biosynthesis; Lysine biosynthesis; Carbapenem biosynthesis; Histidine metabolism; Tryptophan metabolism; Phenylalanine, tyrosine and tryptophan biosynthesis; Novobiocin biosynthesis; Phenazine biosynthesis; Cyanoamino acid metabolism; Starch and sucrose metabolism; Streptomycin biosynthesis; Polyketide sugar unit biosynthesis; Acarbose and validamycin biosynthesis; Glycerophospholipid metabolism; Glyoxylate and dicarboxylate metabolism; Butanoate metabolism; Riboflavin metabolism; Pantothenate and CoA biosynthesis; Porphyrin metabolism; Terpenoid backbone biosynthesis; Carotenoid biosynthesis; Biosynthesis of various plant secondary metabolites; Biosynthesis of vancomycin group antibiotics
